A KEGG organism pathway
Organism: Paenibacillus dendritiformis (Prokaryotes > Bacteria > Bacilli > Paenibacillus)
Projected from a reference pathway through KEGG orthologs, so not all of it need apply to this organism.
Only part of this genome's gene assignments is listed here. (part 3 of 3)

## Further reactions
- Phosphatidylserine <=> Phosphatidylethanolamine. Phosphatidylserine <=> Phosphatidylethanolamine + CO2 (R02055, EC 4.1.1.65). Catalysed by phosphatidylserine decarboxylase: asd (QJQ58_15190).
- Phosphatidate <=> CDP-diacylglycerol. CTP + Phosphatidate <=> Diphosphate + CDP-diacylglycerol (R01799, EC 2.7.7.41). Catalysed by phosphatidate cytidylyltransferase: QJQ58_11280.
- Phosphatidate <=> 1-Acyl-sn-glycerol 3-phosphate. Phosphatidate + CoA <=> 1-Acyl-sn-glycerol 3-phosphate + Acyl-CoA (R02241, EC 2.3.1.51). Catalysed by 1-acyl-sn-glycerol-3-phosphate acyltransferase: QJQ58_04080.
- 1,2-Diacyl-sn-glycerol <=> Phosphatidate. ATP + 1,2-Diacyl-sn-glycerol <=> ADP + Phosphatidate (R02240, EC 2.7.1.107). Catalysed by diacylglycerol kinase (ATP): QJQ58_07685, QJQ58_18365.
- ADP <=> ATP. ATP + NDP <=> ADP + Nucleoside triphosphate (R00331, EC 2.7.4.6). Catalysed by nucleoside-diphosphate kinase: ndk (QJQ58_04190).
- L-Ornithine <=> L-Glutamate 5-semialdehyde. L-Ornithine + 2-Oxoglutarate <=> L-Glutamate 5-semialdehyde + L-Glutamate (R00667, EC 2.6.1.13). Catalysed by ornithine--oxo-acid transaminase: QJQ58_27785.
- L-Glutamate 5-semialdehyde <=> L-Glutamyl 5-phosphate. L-Glutamate 5-semialdehyde + Orthophosphate + NADP+ <=> L-Glutamyl 5-phosphate + NADPH + H+ (R03313, EC 1.2.1.41). Catalysed by glutamate-5-semialdehyde dehydrogenase: QJQ58_04480.
- N-Acetyl-L-glutamate 5-semialdehyde <=> N-Acetyl-L-glutamate 5-phosphate. N-Acetyl-L-glutamate 5-semialdehyde + Orthophosphate + NADP+ <=> N-Acetyl-L-glutamate 5-phosphate + NADPH + H+ (R03443, EC 1.2.1.38). Catalysed by N-acetyl-gamma-glutamyl-phosphate reductase: argC (QJQ58_25085).
- S-Adenosylmethioninamine + Putrescine <=> Spermidine. S-Adenosylmethioninamine + Putrescine <=> 5'-Methylthioadenosine + Spermidine (R01920, EC 2.5.1.16). Catalysed by spermidine synthase: speE (QJQ58_22050).
- sn-Glycerol 3-phosphate <=> Glycerone phosphate. sn-Glycerol 3-phosphate + NAD+ <=> Glycerone phosphate + NADH + H+ (R00842, EC 1.1.1.94). Catalysed by glycerol-3-phosphate dehydrogenase (NAD(P)+): QJQ58_04105.
- sn-Glycerol 3-phosphate <=> Glycerone phosphate. sn-Glycerol 3-phosphate + NADP+ <=> Glycerone phosphate + NADPH + H+ (R00844, EC 1.1.1.94). Catalysed by glycerol-3-phosphate dehydrogenase (NAD(P)+): QJQ58_04105.
- sn-Glycerol 3-phosphate <=> Glycerone phosphate. sn-Glycerol 3-phosphate + FAD <=> Glycerone phosphate + FADH2 (R00848, EC 1.1.5.3). Catalysed by glycerol-3-phosphate dehydrogenase: QJQ58_23750.
- sn-Glycerol 3-phosphate <=> 1-Acyl-sn-glycerol 3-phosphate. Acyl phosphate + sn-Glycerol 3-phosphate <=> 1-Acyl-sn-glycerol 3-phosphate + Orthophosphate (R12241, EC 2.3.1.275). Catalysed by acyl phosphate:glycerol-3-phosphate acyltransferase: plsY (QJQ58_04100).
- D-Ribulose 5-phosphate <=> D-Xylulose 5-phosphate (R01529, EC 5.1.3.1). Catalysed by ribulose-phosphate 3-epimerase: rpe (QJQ58_12155).
- 2-Polyprenyl-6-methoxy-1,4-benzoquinone <=> 2-Polyprenyl-3-methyl-6-methoxy-1,4-benzoquinone. 2-Polyprenyl-6-methoxy-1,4-benzoquinone + S-Adenosyl-L-methionine <=> 2-Polyprenyl-3-methyl-6-methoxy-1,4-benzoquinone + S-Adenosyl-L-homocysteine (R08774). Catalysed by demethylmenaquinone methyltransferase / 2-methoxy-6-polyprenyl-1,4-benzoquinol methylase: QJQ58_04165.
- D-Fructose 6-phosphate <=> D-Fructose 1,6-bisphosphate. ATP + D-Fructose 6-phosphate <=> ADP + D-Fructose 1,6-bisphosphate (R00756, EC 2.7.1.11). Catalysed by 6-phosphofructokinase 1: pfkA (QJQ58_01120).
- D-Fructose 1,6-bisphosphate <=> Glycerone phosphate + D-Glyceraldehyde 3-phosphate (R01068, EC 4.1.2.13). Catalysed by fructose-bisphosphate aldolase, class I: QJQ58_13705; fructose-bisphosphate aldolase, class II: fba (QJQ58_21960).
- D-Glyceraldehyde 3-phosphate <=> Glycerone phosphate (R01015, EC 5.3.1.1). Catalysed by triosephosphate isomerase (TIM): tpiA (QJQ58_21510).
- D-Glyceraldehyde 3-phosphate <=> 3-Phospho-D-glyceroyl phosphate. D-Glyceraldehyde 3-phosphate + Orthophosphate + NAD+ <=> 3-Phospho-D-glyceroyl phosphate + NADH + H+ (R01061, EC 1.2.1.12, 1.2.1.59). Catalysed by glyceraldehyde 3-phosphate dehydrogenase (phosphorylating): gap (QJQ58_21520); glyceraldehyde-3-phosphate dehydrogenase (NAD(P)+) (phosphorylating): gap (QJQ58_29825).
- D-Glyceraldehyde 3-phosphate <=> 3-Phospho-D-glyceroyl phosphate. D-Glyceraldehyde 3-phosphate + Orthophosphate + NADP+ <=> 3-Phospho-D-glyceroyl phosphate + NADPH + H+ (R01063, EC 1.2.1.59). Catalysed by glyceraldehyde-3-phosphate dehydrogenase (NAD(P)+) (phosphorylating): gap.
- D-Glyceraldehyde 3-phosphate + D-Fructose 6-phosphate <=> D-Erythrose 4-phosphate + D-Xylulose 5-phosphate. D-Fructose 6-phosphate + D-Glyceraldehyde 3-phosphate <=> D-Erythrose 4-phosphate + D-Xylulose 5-phosphate (R01067, EC 2.2.1.1). Catalysed by transketolase: tkt (QJQ58_28045).
- D-Glyceraldehyde 3-phosphate + Sedoheptulose 7-phosphate <=> D-Xylulose 5-phosphate + D-Ribose 5-phosphate. Sedoheptulose 7-phosphate + D-Glyceraldehyde 3-phosphate <=> D-Ribose 5-phosphate + D-Xylulose 5-phosphate (R01641, EC 2.2.1.1). Catalysed by transketolase: tkt.
- D-Ribose 5-phosphate <=> 5-Phospho-alpha-D-ribose 1-diphosphate. ATP + D-Ribose 5-phosphate <=> AMP + 5-Phospho-alpha-D-ribose 1-diphosphate (R01049, EC 2.7.6.1). Catalysed by ribose-phosphate pyrophosphokinase: QJQ58_22540.
- D-Ribose 5-phosphate <=> D-Ribulose 5-phosphate (R01056, EC 5.3.1.6). Catalysed by ribose 5-phosphate isomerase A: rpiA (QJQ58_02495); ribose 5-phosphate isomerase B: rpiB (QJQ58_24615).
- D-Fructose 6-phosphate <=> D-Fructose 1,6-bisphosphate. D-Fructose 1,6-bisphosphate + H2O <=> D-Fructose 6-phosphate + Orthophosphate (R00762, EC 3.1.3.11). Catalysed by fructose-1,6-bisphosphatase II: glpX (QJQ58_15230).
- 2-Oxoadipate <=> Glutaryl-CoA. 2-Oxoadipate + CoA + NAD+ <=> Glutaryl-CoA + CO2 + NADH + H+ (R01933, EC 1.2.1.-). Catalysed by dihydrolipoyl dehydrogenase: lpdA; 2-oxoglutarate dehydrogenase E2 component (dihydrolipoamide succinyltransferase): odhB.
- Indole <=> L-Tryptophan. L-Serine + Indole <=> L-Tryptophan + H2O (R00674, EC 4.2.1.20). Catalysed by tryptophan synthase alpha chain: trpA; tryptophan synthase beta chain: trpB.
- S-Adenosyl-L-methionine <=> S-Adenosylmethioninamine. S-Adenosyl-L-methionine + H+ <=> S-Adenosylmethioninamine + CO2 (R00178, EC 4.1.1.50). Catalysed by S-adenosylmethionine decarboxylase: speD (QJQ58_07925), speD (QJQ58_14895).
- meso-2,6-Diaminoheptanedioate <=> L-2-Amino-6-oxoheptanedioate. meso-2,6-Diaminoheptanedioate + NADP+ + H2O <=> L-2-Amino-6-oxoheptanedioate + Ammonia + NADPH + H+ (R02755, EC 1.4.1.16). Catalysed by diaminopimelate dehydrogenase: QJQ58_20535.
- L-Arginine <=> Urea + L-Ornithine. L-Arginine + H2O <=> L-Ornithine + Urea (R00551, EC 3.5.3.1). Catalysed by arginase: rocF (QJQ58_27790).
- L-Arginine <=> Agmatine. L-Arginine <=> Agmatine + CO2 (R00566, EC 4.1.1.19). Catalysed by arginine decarboxylase: QJQ58_12450.
- Agmatine <=> Putrescine. Agmatine + H2O <=> Putrescine + Urea (R01157, EC 3.5.3.11). Catalysed by agmatinase: speB (QJQ58_22045).
- Prephenate <=> 3-(4-Hydroxyphenyl)pyruvate. Prephenate + NAD+ <=> 3-(4-Hydroxyphenyl)pyruvate + CO2 + NADH + H+ (R01728, EC 1.3.1.12). Catalysed by prephenate dehydrogenase: QJQ58_04255.
- Isocitrate <=> Oxalosuccinate. Isocitrate + NADP+ <=> Oxalosuccinate + NADPH + H+ (R01899, EC 1.1.1.42). Catalysed by isocitrate dehydrogenase: icd (QJQ58_00690).
- Oxalosuccinate <=> 2-Oxoglutarate. Oxalosuccinate <=> 2-Oxoglutarate + CO2 (R00268, EC 1.1.1.42). Catalysed by isocitrate dehydrogenase: icd.
- (S)-Malate <=> Oxaloacetate. (S)-Malate + Quinone <=> Oxaloacetate + Hydroquinone (R00361, EC 1.1.5.4). Catalysed by malate dehydrogenase (quinone): mqo (QJQ58_23045).
- (S)-Malate <=> Fumarate. (S)-Malate <=> Fumarate + H2O (R01082, EC 4.2.1.2). Catalysed by fumarate hydratase, class I: QJQ58_00740; fumarate hydratase, class II: fumC (QJQ58_10300).
- D-Glucose 1-phosphate <=> alpha-D-Glucose 6-phosphate (R00959, EC 5.4.2.2). Catalysed by phosphoglucomutase: QJQ58_20505.
- alpha-D-Glucose 6-phosphate <=> beta-D-Glucose 6-phosphate (R02739, EC 5.3.1.9). Catalysed by glucose-6-phosphate isomerase: QJQ58_28060.
- beta-D-Glucose 6-phosphate <=> D-Glucono-1,5-lactone 6-phosphate. beta-D-Glucose 6-phosphate + NADP+ <=> D-Glucono-1,5-lactone 6-phosphate + NADPH + H+ (R02736, EC 1.1.1.363, 1.1.1.49). Catalysed by glucose-6-phosphate 1-dehydrogenase: zwf (QJQ58_10035), zwf (QJQ58_16245).
- D-Glucono-1,5-lactone 6-phosphate <=> 6-Phospho-D-gluconate. D-Glucono-1,5-lactone 6-phosphate + H2O <=> 6-Phospho-D-gluconate (R02035, EC 3.1.1.31). Catalysed by 6-phosphogluconolactonase: QJQ58_10315.
- 6-Phospho-D-gluconate <=> D-Ribulose 5-phosphate. 6-Phospho-D-gluconate + NADP+ <=> D-Ribulose 5-phosphate + CO2 + NADPH + H+ (R01528, EC 1.1.1.44). Catalysed by 6-phosphogluconate dehydrogenase: gnd (QJQ58_05200), gndA (QJQ58_12430).
- 6-Phospho-D-gluconate <=> D-Ribulose 5-phosphate. 6-Phospho-D-gluconate + NAD+ <=> D-Ribulose 5-phosphate + CO2 + NADH + H+ (R10221, EC 1.1.1.343). Catalysed by 6-phosphogluconate dehydrogenase: gnd, gndA.
- beta-D-Glucose 6-phosphate <=> D-Glucono-1,5-lactone 6-phosphate. beta-D-Glucose 6-phosphate + NAD+ <=> D-Glucono-1,5-lactone 6-phosphate + NADH + H+ (R10907, EC 1.1.1.363). Catalysed by glucose-6-phosphate 1-dehydrogenase: zwf.
- alpha-D-Glucose 6-phosphate <=> beta-D-Fructose 6-phosphate (R02740, EC 5.3.1.9). Catalysed by glucose-6-phosphate isomerase: QJQ58_28060.
- alpha-D-Glucose 6-phosphate <=> D-Fructose 6-phosphate (R13199, EC 5.3.1.9). Catalysed by glucose-6-phosphate isomerase: QJQ58_28060.
- D-Glucose 1-phosphate <=> D-Glucose 6-phosphate (R08639, EC 5.4.2.2). Catalysed by phosphoglucomutase: QJQ58_20505.
- D-Glucose 6-phosphate <=> D-Glucose. ATP + D-Glucose <=> ADP + D-Glucose 6-phosphate (R00299, EC 2.7.1.2). Catalysed by glucokinase: QJQ58_21700, QJQ58_26780.
- D-Gluconic acid <=> 6-Phospho-D-gluconate. ATP + D-Gluconic acid <=> ADP + 6-Phospho-D-gluconate (R01737, EC 2.7.1.12). Catalysed by gluconokinase: gntK (QJQ58_05215).
- D-Glucose 6-phosphate <=> D-Fructose 6-phosphate (R00771, EC 5.3.1.9). Catalysed by glucose-6-phosphate isomerase: QJQ58_28060.
- 1D-myo-Inositol 3-phosphate <=> myo-Inositol. 1D-myo-Inositol 3-phosphate + H2O <=> myo-Inositol + Orthophosphate (R01187, EC 3.1.3.25). Catalysed by myo-inositol-1(or 4)-monophosphatase: QJQ58_10535, QJQ58_19595.
- myo-Inositol <=> 2,4,6/3,5-Pentahydroxycyclohexanone. myo-Inositol + NAD+ <=> 2,4,6/3,5-Pentahydroxycyclohexanone + NADH + H+ (R01183, EC 1.1.1.18). Catalysed by myo-inositol 2-dehydrogenase / D-chiro-inositol 1-dehydrogenase: QJQ58_18620, iolG (QJQ58_18645).
- Starch <=> Maltose + Dextrin. Starch <=> Dextrin + Maltose (R02112, EC 3.2.1.1, 3.2.1.133). Catalysed by alpha-amylase: QJQ58_20220; cyclomaltodextrinase / maltogenic alpha-amylase / neopullulanase: QJQ58_20240.
- Maltodextrin <=> Maltose. Maltodextrin + H2O <=> Maltose (R11262, EC 3.2.1.1, 3.2.1.133). Catalysed by alpha-amylase: QJQ58_20220; cyclomaltodextrinase / maltogenic alpha-amylase / neopullulanase: QJQ58_20240.
- alpha,alpha-Trehalose <=> D-Glucose. alpha,alpha-Trehalose + Orthophosphate <=> D-Glucose + beta-D-Glucose 1-phosphate (R02727, EC 2.4.1.64). Catalysed by alpha,alpha-trehalose phosphorylase: QJQ58_21220.
- L-Homoserine <=> O-Succinyl-L-homoserine. Succinyl-CoA + L-Homoserine <=> CoA + O-Succinyl-L-homoserine (R01777, EC 2.3.1.46). Catalysed by homoserine O-acetyltransferase/O-succinyltransferase: QJQ58_06215; homoserine O-succinyltransferase/O-acetyltransferase: metA (QJQ58_29955).
- O-Succinyl-L-homoserine <=> Succinate + L-Cystathionine. O-Succinyl-L-homoserine + L-Cysteine <=> L-Cystathionine + Succinate (R03260, EC 2.5.1.48). Catalysed by cystathionine gamma-synthase: QJQ58_29960.
- Succinate <=> Succinyl-CoA. ATP + Succinate + CoA <=> ADP + Orthophosphate + Succinyl-CoA (R00405, EC 6.2.1.5). Catalysed by succinyl-CoA synthetase alpha subunit: sucD (QJQ58_11520); succinyl-CoA synthetase beta subunit: sucC (QJQ58_11525).
- Succinate <=> Fumarate. Quinone + Succinate <=> Hydroquinone + Fumarate (R02164, EC 1.3.5.1). Catalysed by succinate dehydrogenase flavoprotein subunit: sdhA (QJQ58_15420); succinate dehydrogenase iron-sulfur subunit: sdhB (QJQ58_15415).
- L-Threonine <=> 2-Oxobutanoate. L-Threonine <=> 2-Oxobutanoate + Ammonia (R00996, EC 4.3.1.19). Catalysed by threonine dehydratase: ilvA.
- Penicillin <=> 6-Aminopenicillanate. Penicillin + H2O <=> Carboxylate + 6-Aminopenicillanate (R02170, EC 3.5.1.11). Catalysed by penicillin G amidase: QJQ58_09470.
- Penicillin <=> Penicilloic acid. Penicillin + H2O <=> Penicilloic acid (R06363, EC 3.5.2.6). Catalysed by beta-lactamase class A: bla (QJQ58_07385).
- Fe-coproporphyrin III <=> Coproporphyrin III. Fe-coproporphyrin III + 2 H+ <=> Coproporphyrin III + Fe2+ (R11329, EC 4.99.1.9). Catalysed by protoporphyrin/coproporphyrin ferrochelatase: hemH, QJQ58_13955.
- Aminofructose 6-phosphate <=> Iminoerythrose 4-phosphate. Aminofructose 6-phosphate + D-Ribose 5-phosphate <=> Iminoerythrose 4-phosphate + Sedoheptulose 7-phosphate (R06590, EC 2.2.1.1). Catalysed by transketolase: tkt.
- AMP <=> ADP. ATP + AMP <=> 2 ADP (R00127, EC 2.7.4.3). Catalysed by adenylate kinase: QJQ58_25730.
- IMP <=> 1-(5'-Phosphoribosyl)-5-formamido-4-imidazolecarboxamide. IMP + H2O <=> 1-(5'-Phosphoribosyl)-5-formamido-4-imidazolecarboxamide (R01127, EC 3.5.4.10). Catalysed by phosphoribosylaminoimidazolecarboxamide formyltransferase / IMP cyclohydrolase: purH (QJQ58_18440).
- IMP <=> Xanthosine 5'-phosphate. IMP + NAD+ + H2O <=> Xanthosine 5'-phosphate + NADH + H+ (R01130, EC 1.1.1.205). Catalysed by IMP dehydrogenase: guaB (QJQ58_22315).
- Xanthosine 5'-phosphate <=> Xanthine. Xanthosine 5'-phosphate + Diphosphate <=> Xanthine + 5-Phospho-alpha-D-ribose 1-diphosphate (R02142, EC 2.4.2.22, 2.4.2.8). Catalysed by hypoxanthine phosphoribosyltransferase: hpt (QJQ58_22430); xanthine phosphoribosyltransferase: QJQ58_10860.
- Xanthosine 5'-phosphate <=> Xanthosine. Xanthosine 5'-phosphate + H2O <=> Xanthosine + Orthophosphate (R02719, EC 3.1.3.5). Catalysed by 5'-nucleotidase: QJQ58_05490; 5'-nucleotidase / UDP-sugar diphosphatase: QJQ58_20670, QJQ58_28470.
- Xanthosine <=> Xanthine. Xanthosine + Orthophosphate <=> Xanthine + alpha-D-Ribose 1-phosphate (R02297, EC 2.4.2.1). Catalysed by purine-nucleoside phosphorylase: QJQ58_03860; purine-nucleoside phosphorylase: deoD (QJQ58_00560), deoD (QJQ58_17895), deoD (QJQ58_28480).
- Sulfate <=> Adenylyl sulfate. ATP + Sulfate <=> Diphosphate + Adenylyl sulfate (R00529, EC 2.7.7.4). Catalysed by sulfate adenylyltransferase: sat (QJQ58_25800).
- L-Asparagine <=> L-Aspartate. ATP + L-Aspartate + L-Glutamine + H2O <=> AMP + Diphosphate + L-Asparagine + L-Glutamate (R00578, EC 6.3.5.4). Catalysed by asparagine synthase (glutamine-hydrolysing): asnB (QJQ58_14980), asnB (QJQ58_20100), QJQ58_20685.
- (S)-Lactate <=> Pyruvate. (S)-Lactate + NAD+ <=> Pyruvate + NADH + H+ (R00703, EC 1.1.1.27). Catalysed by L-lactate dehydrogenase: QJQ58_10960.
- Ethanol <=> Acetaldehyde. Ethanol + NAD+ <=> Acetaldehyde + NADH + H+ (R00754, EC 1.1.1.1). Catalysed by S-(hydroxymethyl)glutathione dehydrogenase / alcohol dehydrogenase: QJQ58_10270; acetaldehyde dehydrogenase / alcohol dehydrogenase: adhE (QJQ58_03195).
- 5-Phosphoribosylamine <=> 5-Phospho-alpha-D-ribose 1-diphosphate. 5-Phosphoribosylamine + Diphosphate + L-Glutamate <=> L-Glutamine + 5-Phospho-alpha-D-ribose 1-diphosphate + H2O (R01072, EC 2.4.2.14). Catalysed by amidophosphoribosyltransferase: purF (QJQ58_18455).
- L-Leucine <=> 4-Methyl-2-oxopentanoate. L-Leucine + 2-Oxoglutarate <=> 4-Methyl-2-oxopentanoate + L-Glutamate (R01090, EC 2.6.1.42). Catalysed by branched-chain amino acid aminotransferase: ilvE.
- Butanoyl-CoA <=> Crotonoyl-CoA. Butanoyl-CoA + FAD <=> FADH2 + Crotonoyl-CoA (R01175, EC 1.3.8.7). Catalysed by acyl-CoA dehydrogenase: QJQ58_19005.
- alpha-D-Glucose <=> beta-D-Glucose (R01602, EC 5.1.3.3). Catalysed by aldose 1-epimerase: QJQ58_16095.
- beta-D-Glucose <=> beta-D-Glucose 6-phosphate. ATP + beta-D-Glucose <=> ADP + beta-D-Glucose 6-phosphate (R01600, EC 2.7.1.2). Catalysed by glucokinase: QJQ58_21700, QJQ58_26780.
- Apo-[acyl-carrier protein] <=> Acyl-carrier protein. CoA + Apo-[acyl-carrier protein] <=> Adenosine 3',5'-bisphosphate + Acyl-carrier protein (R01625, EC 2.7.8.7). Catalysed by holo-[acyl-carrier protein] synthase: acpS (QJQ58_19960).
- alpha-D-Glucose <=> alpha-D-Glucose 6-phosphate. ATP + alpha-D-Glucose <=> ADP + alpha-D-Glucose 6-phosphate (R01786, EC 2.7.1.2). Catalysed by glucokinase: QJQ58_21700, QJQ58_26780.
- N-Acetylornithine <=> N-Acetyl-L-glutamate 5-semialdehyde. N-Acetylornithine + 2-Oxoglutarate <=> N-Acetyl-L-glutamate 5-semialdehyde + L-Glutamate (R02283, EC 2.6.1.11). Catalysed by acetylornithine/N-succinyldiaminopimelate aminotransferase: QJQ58_24215, QJQ58_25100.
- Prunasin <=> Mandelonitrile. Prunasin + H2O <=> Mandelonitrile + D-Glucose (R02558, EC 3.2.1.21). Catalysed by beta-glucosidase: QJQ58_08080, QJQ58_08085, QJQ58_18750, QJQ58_21185, QJQ58_26865.
- (R,R)-Butane-2,3-diol <=> (R)-Acetoin. (R,R)-Butane-2,3-diol + NAD+ <=> (R)-Acetoin + NADH + H+ (R02946, EC 1.1.1.4). Catalysed by (R,R)-butanediol dehydrogenase / meso-butanediol dehydrogenase / diacetyl reductase: QJQ58_17975.
- Prunasin <=> Amygdalin. Prunasin + D-Glucose <=> Amygdalin + H2O (R02985, EC 3.2.1.21). Catalysed by beta-glucosidase: QJQ58_08080, QJQ58_08085, QJQ58_18750, QJQ58_21185, QJQ58_26865.
- (S)-3-Hydroxybutanoyl-CoA <=> Crotonoyl-CoA. (S)-3-Hydroxybutanoyl-CoA <=> Crotonoyl-CoA + H2O (R03026, EC 4.2.1.150, 4.2.1.17). Catalysed by enoyl-CoA hydratase: QJQ58_17485; short-chain-enoyl-CoA hydratase: QJQ58_07015.
- (S)-2-Methylbutanoyl-CoA <=> 2-Methylbut-2-enoyl-CoA. (S)-2-Methylbutanoyl-CoA + Acceptor <=> 2-Methylbut-2-enoyl-CoA + Reduced acceptor (R03172, EC 1.3.8.7). Catalysed by acyl-CoA dehydrogenase: QJQ58_19005.
- Links (S)-2-Methylbutanoyl-CoA and CoA. (S)-2-Methylbutanoyl-CoA + Enzyme N6-(dihydrolipoyl)lysine <=> CoA + [Dihydrolipoyllysine-residue (2-methylpropanoyl)transferase] S-(2-methylbutanoyl)dihydrolipoyllysine (R03174, EC 2.3.1.168). Catalysed by 2-oxoisovalerate dehydrogenase E2 component (dihydrolipoyl transacylase): QJQ58_03760, QJQ58_06990.
- 5-Phosphoribosylamine <=> 5'-Phosphoribosylglycinamide. ATP + 5-Phosphoribosylamine + Glycine <=> ADP + Orthophosphate + 5'-Phosphoribosylglycinamide (R04144, EC 6.3.4.13). Catalysed by phosphoribosylamine---glycine ligase: purD (QJQ58_18435).
- 5'-Phosphoribosylglycinamide <=> 5'-Phosphoribosyl-N-formylglycinamide. 10-Formyltetrahydrofolate + 5'-Phosphoribosylglycinamide <=> Tetrahydrofolate + 5'-Phosphoribosyl-N-formylglycinamide (R04325, EC 2.1.2.2). Catalysed by phosphoribosylglycinamide formyltransferase 1: purN (QJQ58_18445).
- 5'-Phosphoribosyl-N-formylglycinamide <=> 2-(Formamido)-N1-(5'-phosphoribosyl)acetamidine. ATP + 5'-Phosphoribosyl-N-formylglycinamide + L-Glutamine + H2O <=> ADP + Orthophosphate + 2-(Formamido)-N1-(5'-phosphoribosyl)acetamidine + L-Glutamate (R04463, EC 6.3.5.3). Catalysed by phosphoribosylformylglycinamidine synthase subunit PurS: purS (QJQ58_18470); phosphoribosylformylglycinamidine synthase subunit PurQ / glutaminase: purQ; phosphoribosylformylglycinamidine synthase subunit PurL: purL (QJQ58_18460).
- 2-(Formamido)-N1-(5'-phosphoribosyl)acetamidine <=> Aminoimidazole ribotide. ATP + 2-(Formamido)-N1-(5'-phosphoribosyl)acetamidine <=> ADP + Orthophosphate + Aminoimidazole ribotide (R04208, EC 6.3.3.1). Catalysed by phosphoribosylformylglycinamidine cyclo-ligase: purM (QJQ58_18450).
- Aminoimidazole ribotide <=> 5-Carboxyamino-1-(5-phospho-D-ribosyl)imidazole. ATP + Aminoimidazole ribotide + HCO3- <=> ADP + Orthophosphate + 5-Carboxyamino-1-(5-phospho-D-ribosyl)imidazole (R07404, EC 6.3.4.18). Catalysed by 5-(carboxyamino)imidazole ribonucleotide synthase: purK (QJQ58_18485).
- 5-Carboxyamino-1-(5-phospho-D-ribosyl)imidazole <=> 1-(5-Phospho-D-ribosyl)-5-amino-4-imidazolecarboxylate (R07405, EC 5.4.99.18). Catalysed by 5-(carboxyamino)imidazole ribonucleotide mutase: purE (QJQ58_18490).
- 1-(5-Phospho-D-ribosyl)-5-amino-4-imidazolecarboxylate <=> 1-(5'-Phosphoribosyl)-5-amino-4-(N-succinocarboxamide)-imidazole. ATP + 1-(5-Phospho-D-ribosyl)-5-amino-4-imidazolecarboxylate + L-Aspartate <=> ADP + Orthophosphate + 1-(5'-Phosphoribosyl)-5-amino-4-(N-succinocarboxamide)-imidazole (R04591, EC 6.3.2.6). Catalysed by phosphoribosylaminoimidazole-succinocarboxamide synthase: QJQ58_18475.
- 1-(5'-Phosphoribosyl)-5-amino-4-(N-succinocarboxamide)-imidazole <=> 1-(5'-Phosphoribosyl)-5-amino-4-imidazolecarboxamide. 1-(5'-Phosphoribosyl)-5-amino-4-(N-succinocarboxamide)-imidazole <=> Fumarate + 1-(5'-Phosphoribosyl)-5-amino-4-imidazolecarboxamide (R04559, EC 4.3.2.2). Catalysed by adenylosuccinate lyase: purB (QJQ58_18480).
- 1-(5'-Phosphoribosyl)-5-amino-4-imidazolecarboxamide <=> 1-(5'-Phosphoribosyl)-5-formamido-4-imidazolecarboxamide. 10-Formyltetrahydrofolate + 1-(5'-Phosphoribosyl)-5-amino-4-imidazolecarboxamide <=> Tetrahydrofolate + 1-(5'-Phosphoribosyl)-5-formamido-4-imidazolecarboxamide (R04560, EC 2.1.2.3). Catalysed by phosphoribosylaminoimidazolecarboxamide formyltransferase / IMP cyclohydrolase: purH.
- (2S,3S)-3-Hydroxy-2-methylbutanoyl-CoA <=> 2-Methylbut-2-enoyl-CoA. (2S,3S)-3-Hydroxy-2-methylbutanoyl-CoA <=> 2-Methylbut-2-enoyl-CoA + H2O (R04204, EC 4.2.1.17). Catalysed by enoyl-CoA hydratase: QJQ58_17485.
- 2-Octaprenyl-6-methoxy-1,4-benzoquinone <=> 2-Octaprenyl-3-methyl-6-methoxy-1,4-benzoquinone. 2-Octaprenyl-6-methoxy-1,4-benzoquinone + S-Adenosyl-L-methionine <=> 2-Octaprenyl-3-methyl-6-methoxy-1,4-benzoquinone + S-Adenosyl-L-homocysteine (R04990). Catalysed by demethylmenaquinone methyltransferase / 2-methoxy-6-polyprenyl-1,4-benzoquinol methylase: QJQ58_04165.
- meso-2,3-Butanediol <=> (S)-Acetoin. meso-2,3-Butanediol + NAD+ <=> (S)-Acetoin + NADH + H+ (R10504, EC 1.1.1.-). Catalysed by (R,R)-butanediol dehydrogenase / meso-butanediol dehydrogenase / diacetyl reductase: QJQ58_17975.
- UDP-glucose <=> D-Glucose 1-phosphate. UTP + D-Glucose 1-phosphate <=> Diphosphate + UDP-glucose (R00289, EC 2.7.7.9). Catalysed by UTP--glucose-1-phosphate uridylyltransferase: galU (QJQ58_20795), galU (QJQ58_25250).
- D-Fructose <=> D-Fructose 6-phosphate. ATP + D-Fructose <=> ADP + D-Fructose 6-phosphate (R00760, EC 2.7.1.4). Catalysed by fructokinase: QJQ58_19520.
- Sucrose <=> D-Fructose. Sucrose + H2O <=> D-Fructose + D-Glucose (R00801, EC 3.2.1.20). Catalysed by alpha-glucosidase: QJQ58_21585.
- (S)-3-Methyl-2-oxopentanoic acid + Enzyme N6-(lipoyl)lysine <=> [Dihydrolipoyllysine-residue (2-methylpropanoyl)transferase] S-(2-methylbutanoyl)dihydrolipoyllysine + CO2 (R04225, EC 1.2.4.4). Catalysed by 2-oxoisovalerate dehydrogenase E1 component subunit alpha: QJQ58_03750, QJQ58_06980, pdhA (QJQ58_17550); 2-oxoisovalerate dehydrogenase E1 component subunit beta: QJQ58_03755, QJQ58_06985, QJQ58_17545.
- Enzyme N6-(dihydrolipoyl)lysine + NAD+ <=> Enzyme N6-(lipoyl)lysine + NADH + H+ (R07618, EC 1.8.1.4). Catalysed by dihydrolipoyl dehydrogenase: lpdA.

## Other genes on the map
- QJQ58_06775: nitric oxide synthase oxygenase [K00491; EC 1.14.14.47]
- ppdK (QJQ58_29815): pyruvate, phosphate dikinase [K01006; EC 2.7.9.1]
- plsX (QJQ58_11725): phosphate acyltransferase PlsX [K03621; EC 2.3.1.274]

Name of this pathway: Biosynthesis of secondary metabolites - Paenibacillus dendritiformis
KEGG pathway pdy01110

## Modules complete in this genome
- Valine/isoleucine biosynthesis, pyruvate => valine / 2-oxobutanoate => isoleucine (M00019)
- Cysteine biosynthesis, serine => cysteine (M00021)
- Shikimate pathway, phosphoenolpyruvate + erythrose-4P => chorismate (M00022)
- Riboflavin biosynthesis, plants and bacteria, GTP => riboflavin/FMN/FAD (M00125)
- C10-C20 isoprenoid biosynthesis, bacteria (M00364)
- Histidine biosynthesis, PRPP => histidine (M00026)
- Glyoxylate cycle (M00012)
- Pantothenate biosynthesis, valine/L-aspartate => pantothenate (M00119)
- Threonine biosynthesis, aspartate => homoserine => threonine (M00018)
- C5 isoprenoid biosynthesis, non-mevalonate pathway (M00096)
- Leucine biosynthesis, 2-oxoisovalerate => 2-oxoisocaproate (M00432)
- dTDP-L-Rha biosynthesis, Glc-1P => dTDP-L-Rha (M00793)

## Related pathways
- Glycolysis / Gluconeogenesis; Citrate cycle (TCA cycle); Pentose phosphate pathway; Ascorbate and aldarate metabolism; Mycolic acid biosynthesis; Ubiquinone and other terpenoid-quinone biosynthesis; Arginine biosynthesis; Purine metabolism; Alanine, aspartate and glutamate metabolism; Glycine, serine and threonine metabolism; Monobactam biosynthesis; Cysteine and methionine metabolism; Valine, leucine and isoleucine degradation; Valine, leucine and isoleucine biosynthesis; Lysine biosynthesis; Penicillin and cephalosporin biosynthesis; Carbapenem biosynthesis; Histidine metabolism; Tryptophan metabolism; Phenylalanine, tyrosine and tryptophan biosynthesis; Novobiocin biosynthesis; Cyanoamino acid metabolism; Starch and sucrose metabolism; Streptomycin biosynthesis; Polyketide sugar unit biosynthesis; Acarbose and validamycin biosynthesis; Glycerophospholipid metabolism; alpha-Linolenic acid metabolism; Glyoxylate and dicarboxylate metabolism; Butanoate metabolism; Riboflavin metabolism; Pantothenate and CoA biosynthesis; Porphyrin metabolism; Terpenoid backbone biosynthesis; Biosynthesis of various plant secondary metabolites; Biosynthesis of ansamycins; Biosynthesis of siderophore group nonribosomal peptides; Biosynthesis of type II polyketide backbone
